Model Exported from COBRA Toolbox (hongzhonglu/yeast_GEM_multi_omics_analysis): Transport [erm, gm]
Organism: Saccharomyces cerevisiae S288C
33 reactions and 2 genes.

reaction | equation | compartment | EC | gene rule | PMID
r_3789: diglyceride (1-16:0, 2-16:1) transport, ER membrane-Golgi membrane | diglyceride (1-16:0, 2-16:1) (s_2967) <=> diglyceride (1-16:0, 2-16:1) (s_2996) | cytoplasm | - | - | -
r_3790: diglyceride (1-16:1, 2-16:1) transport, ER membrane-Golgi membrane | diglyceride (1-16:1, 2-16:1) (s_2969) <=> diglyceride (1-16:1, 2-16:1) (s_3000) | cytoplasm | - | - | -
r_3791: diglyceride (1-18:0, 2-16:1) transport, ER membrane-Golgi membrane | diglyceride (1-18:0, 2-16:1) (s_2971) <=> diglyceride (1-18:0, 2-16:1) (s_3004) | cytoplasm | - | - | -
r_3792: diglyceride (1-18:1, 2-16:1) transport, ER membrane-Golgi membrane | diglyceride (1-18:1, 2-16:1) (s_2973) <=> diglyceride (1-18:1, 2-16:1) (s_3008) | cytoplasm | - | - | -
r_3793: diglyceride (1-16:0, 2-18:1) transport, ER membrane-Golgi membrane | diglyceride (1-16:0, 2-18:1) (s_2968) <=> diglyceride (1-16:0, 2-18:1) (s_2998) | cytoplasm | - | - | -
r_3794: diglyceride (1-16:1, 2-18:1) transport, ER membrane-Golgi membrane | diglyceride (1-16:1, 2-18:1) (s_2970) <=> diglyceride (1-16:1, 2-18:1) (s_3002) | cytoplasm | - | - | -
r_3795: diglyceride (1-18:0, 2-18:1) transport, ER membrane-Golgi membrane | diglyceride (1-18:0, 2-18:1) (s_2972) <=> diglyceride (1-18:0, 2-18:1) (s_3006) | cytoplasm | - | - | -
r_3796: diglyceride (1-18:1, 2-18:1) transport, ER membrane-Golgi membrane | diglyceride (1-18:1, 2-18:1) (s_2974) <=> diglyceride (1-18:1, 2-18:1) (s_3010) | cytoplasm | - | - | -
r_3797: phosphatidate (1-16:0, 2-16:1) transport, ER membrane-Golgi membrane | phosphatidate (1-16:0, 2-16:1) (s_2954) <=> phosphatidate (1-16:0, 2-16:1) (s_2993) | cytoplasm | - | - | -
r_3798: phosphatidate (1-16:1, 2-16:1) transport, ER membrane-Golgi membrane | phosphatidate (1-16:1, 2-16:1) (s_2956) <=> phosphatidate (1-16:1, 2-16:1) (s_2999) | cytoplasm | - | - | -
r_3799: phosphatidate (1-18:0, 2-16:1) transport, ER membrane-Golgi membrane | phosphatidate (1-18:0, 2-16:1) (s_2958) <=> phosphatidate (1-18:0, 2-16:1) (s_3003) | cytoplasm | - | - | -
r_3800: phosphatidate (1-18:1, 2-16:1) transport, ER membrane-Golgi membrane | phosphatidate (1-18:1, 2-16:1) (s_2960) <=> phosphatidate (1-18:1, 2-16:1) (s_3007) | cytoplasm | - | - | -
r_3801: phosphatidate (1-16:0, 2-18:1) transport, ER membrane-Golgi membrane | phosphatidate (1-16:0, 2-18:1) (s_2955) <=> phosphatidate (1-16:0, 2-18:1) (s_2997) | cytoplasm | - | - | -
r_3802: phosphatidate (1-16:1, 2-18:1) transport, ER membrane-Golgi membrane | phosphatidate (1-16:1, 2-18:1) (s_2957) <=> phosphatidate (1-16:1, 2-18:1) (s_3001) | cytoplasm | - | - | -
r_3803: phosphatidate (1-18:0, 2-18:1) transport, ER membrane-Golgi membrane | phosphatidate (1-18:0, 2-18:1) (s_2959) <=> phosphatidate (1-18:0, 2-18:1) (s_3005) | cytoplasm | - | - | -
r_3804: phosphatidate (1-18:1, 2-18:1) transport, ER membrane-Golgi membrane | phosphatidate (1-18:1, 2-18:1) (s_2961) <=> phosphatidate (1-18:1, 2-18:1) (s_3009) | cytoplasm | - | - | -
r_3805: 1-phosphatidyl-1D-myo-inositol (1-16:0, 2-16:1) transport, ER membrane-Golgi membrane | 1-phosphatidyl-1D-myo-inositol (1-16:0, 2-16:1) (s_3118) <=> 1-phosphatidyl-1D-myo-inositol (1-16:0, 2-16:1) (s_3358) | cytoplasm | - | - | -
r_3806: 1-phosphatidyl-1D-myo-inositol (1-16:1, 2-16:1) transport, ER membrane-Golgi membrane | 1-phosphatidyl-1D-myo-inositol (1-16:1, 2-16:1) (s_3119) <=> 1-phosphatidyl-1D-myo-inositol (1-16:1, 2-16:1) (s_3362) | cytoplasm | - | - | -
r_3807: 1-phosphatidyl-1D-myo-inositol (1-18:0, 2-16:1) transport, ER membrane-Golgi membrane | 1-phosphatidyl-1D-myo-inositol (1-18:0, 2-16:1) (s_3120) <=> 1-phosphatidyl-1D-myo-inositol (1-18:0, 2-16:1) (s_3364) | cytoplasm | - | - | -
r_3808: 1-phosphatidyl-1D-myo-inositol (1-18:1, 2-16:1) transport, ER membrane-Golgi membrane | 1-phosphatidyl-1D-myo-inositol (1-18:1, 2-16:1) (s_3121) <=> 1-phosphatidyl-1D-myo-inositol (1-18:1, 2-16:1) (s_3366) | cytoplasm | - | - | -
r_3809: 1-phosphatidyl-1D-myo-inositol (1-16:0, 2-18:1) transport, ER membrane-Golgi membrane | 1-phosphatidyl-1D-myo-inositol (1-16:0, 2-18:1) (s_3122) <=> 1-phosphatidyl-1D-myo-inositol (1-16:0, 2-18:1) (s_3368) | cytoplasm | - | - | -
r_3810: 1-phosphatidyl-1D-myo-inositol (1-16:1, 2-18:1) transport, ER membrane-Golgi membrane | 1-phosphatidyl-1D-myo-inositol (1-16:1, 2-18:1) (s_3123) <=> 1-phosphatidyl-1D-myo-inositol (1-16:1, 2-18:1) (s_3370) | cytoplasm | - | - | -
r_3811: 1-phosphatidyl-1D-myo-inositol (1-18:0, 2-18:1) transport, ER membrane-Golgi membrane | 1-phosphatidyl-1D-myo-inositol (1-18:0, 2-18:1) (s_3124) <=> 1-phosphatidyl-1D-myo-inositol (1-18:0, 2-18:1) (s_3372) | cytoplasm | - | - | -
r_3812: 1-phosphatidyl-1D-myo-inositol (1-18:1, 2-18:1) transport, ER membrane-Golgi membrane | 1-phosphatidyl-1D-myo-inositol (1-18:1, 2-18:1) (s_3125) <=> 1-phosphatidyl-1D-myo-inositol (1-18:1, 2-18:1) (s_3374) | cytoplasm | - | - | -
r_3813: phosphatidyl-L-serine (1-16:0, 2-16:1) transport, ER membrane-Golgi membrane | phosphatidyl-L-serine (1-16:0, 2-16:1) (s_3109) <=> phosphatidyl-L-serine (1-16:0, 2-16:1) (s_3145) | cytoplasm | - | NEO1 or DNF3 | -
r_3814: phosphatidyl-L-serine (1-16:1, 2-16:1) transport, ER membrane-Golgi membrane | phosphatidyl-L-serine (1-16:1, 2-16:1) (s_3110) <=> phosphatidyl-L-serine (1-16:1, 2-16:1) (s_3149) | cytoplasm | - | NEO1 or DNF3 | -
r_3815: phosphatidyl-L-serine (1-18:0, 2-16:1) transport, ER membrane-Golgi membrane | phosphatidyl-L-serine (1-18:0, 2-16:1) (s_3111) <=> phosphatidyl-L-serine (1-18:0, 2-16:1) (s_3151) | cytoplasm | - | NEO1 or DNF3 | -
r_3816: phosphatidyl-L-serine (1-18:1, 2-16:1) transport, ER membrane-Golgi membrane | phosphatidyl-L-serine (1-18:1, 2-16:1) (s_3112) <=> phosphatidyl-L-serine (1-18:1, 2-16:1) (s_3153) | cytoplasm | - | NEO1 or DNF3 | -
r_3817: phosphatidyl-L-serine (1-16:0, 2-18:1) transport, ER membrane-Golgi membrane | phosphatidyl-L-serine (1-16:0, 2-18:1) (s_3113) <=> phosphatidyl-L-serine (1-16:0, 2-18:1) (s_3155) | cytoplasm | - | NEO1 or DNF3 | -
r_3818: phosphatidyl-L-serine (1-16:1, 2-18:1) transport, ER membrane-Golgi membrane | phosphatidyl-L-serine (1-16:1, 2-18:1) (s_3114) <=> phosphatidyl-L-serine (1-16:1, 2-18:1) (s_3157) | cytoplasm | - | NEO1 or DNF3 | -
r_3819: phosphatidyl-L-serine (1-18:0, 2-18:1) transport, ER membrane-Golgi membrane | phosphatidyl-L-serine (1-18:0, 2-18:1) (s_3115) <=> phosphatidyl-L-serine (1-18:0, 2-18:1) (s_3159) | cytoplasm | - | NEO1 or DNF3 | -
r_3820: phosphatidyl-L-serine (1-18:1, 2-18:1) transport, ER membrane-Golgi membrane | phosphatidyl-L-serine (1-18:1, 2-18:1) (s_3116) <=> phosphatidyl-L-serine (1-18:1, 2-18:1) (s_3161) | cytoplasm | - | NEO1 or DNF3 | -
r_4308: Probable phospholipid-transporting ATPase DNF3 (EC 3.6.3.1) (Aminophospholipid translocase) (APT) (Phospholipid translocase) (PLT) | H2O + ATP + phospholipid => H+ + phosphate + phospholipid + ADP | cytoplasm | - | DNF3 | -

Genes: NEO1, DNF3